Naphthalene degradation - Streptomyces sp. N50
KEGG pathway strk00626
Organism: Streptomyces sp. N50 (Prokaryotes > Bacteria > Actinomycetota > Streptomyces)
Derived from the reference map by orthology, which does not show that the pathway is active here.
Only part of this genome's gene assignments is listed here.
Class: Metabolism > Xenobiotics biodegradation and metabolism

Reactions
- 1-Hydroxymethylnaphthalene => 1-Naphthaldehyde. 1-Hydroxymethylnaphthalene + NAD+ <=> 1-Naphthaldehyde + NADH + H+ (R06917, EC 1.1.1.1). Catalysed by S-(hydroxymethyl)glutathione dehydrogenase / alcohol dehydrogenase: R2B38_06590, R2B38_10655.
- (2-Naphthyl)methanol => 2-Naphthaldehyde. (2-Naphthyl)methanol + NAD+ <=> 2-Naphthaldehyde + NADH + H+ (R06927, EC 1.1.1.1). Catalysed by S-(hydroxymethyl)glutathione dehydrogenase / alcohol dehydrogenase: R2B38_06590, R2B38_10655.
